De Novo Triacylglycerol Biosynthesis TG(20:4(8Z,11Z,14Z,17Z)/22:4(7Z,10Z,13Z,16Z)/24:0) (SMP0076914, PW077930)

Organism: Bos taurus
Category: Metabolite Pathway / Metabolic

Summary
A triglyceride (TG, triacylglycerol, TAG, or triacylglyceride) is an ester derived from glycerol and three fatty acids. Triglycerides are the main constituents of body fat in humans and other animals, as well as vegetable fat. They are also present in the blood to enable the bidirectional transference of adipose fat and blood glucose from the liver, and are a major component of human skin oils (Wikipedia). De novo biosynthesis of triglycerides is also known as the phosphatidic acid pathway, and it is mainly associated with the liver and adipose tissue. All membrane-localized enzymes are coloured dark green in the image. First, dihydroxyacetone phosphate (or glycerone phosphate) from glycolysis is used by the cytosolic enzyme glycerol-3-phosphate dehydrogenase [NAD(+)] to synthesize sn-glycerol 3-phosphate. Second, the mitochondrial outer membrane enzyme glycerol-3-phosphate acyltransferase esterifies an acyl-group to the sn-1 position of sn-glycerol 3-phosphate to form 1-acyl-sn-glycerol 3-phosphate (lysophosphatidic acid or LPA). The next three steps are localized to the endoplasmic reticulum membrane. The enzyme 1-acyl-sn-glycerol-3-phosphate acyltransferase converts LPA into phosphatidic acid (1,2-diacyl-sn-glycerol 3-phosphate) by esterifying an acyl-group to the sn-2 position of the glycerol backbone. Next, magnesium-dependent phosphatidate phosphatase catalyzes the conversion of phosphatidic acid into diacylglycerol. Last, the enzyme diacylglycerol O-acyltransferase synthesizes triacylglycerol from diacylglycerol and a fatty acyl-CoA.

Steps
1. NADH + Dihydroxyacetone phosphate + Hydrogen Ion => NAD + Glycerol 3-phosphate; catalysed by Glycerol-3-phosphate dehydrogenase [NAD(+)], cytoplasmic (GPD1)
2. Eicosatetraenoyl-CoA + Glycerol 3-phosphate => Coenzyme A + LPA(20:4(8Z,11Z,14Z,17Z)/0:0); catalysed by Dihydroxyacetone phosphate acyltransferase (GNPAT)
3. Transport: LPA(20:4(8Z,11Z,14Z,17Z)/0:0) [Mitochondrial Outer Membrane] => LPA(20:4(8Z,11Z,14Z,17Z)/0:0) [Endoplasmic Reticulum Membrane]
4. LPA(20:4(8Z,11Z,14Z,17Z)/0:0) + Adrenoyl-CoA => Coenzyme A + PA(20:4(8Z,11Z,14Z,17Z)/22:4(7Z,10Z,13Z,16Z)); catalysed by 1-acyl-sn-glycerol-3-phosphate acyltransferase alpha (AGPAT1)
5. Water + PA(20:4(8Z,11Z,14Z,17Z)/22:4(7Z,10Z,13Z,16Z)) => DG(20:4(8Z,11Z,14Z,17Z)/22:4(7Z,10Z,13Z,16Z)/0:0) + Phosphate; catalysed by Lipin 1 (LPIN1)
6. Tetracosanoyl-CoA + DG(20:4(8Z,11Z,14Z,17Z)/22:4(7Z,10Z,13Z,16Z)/0:0) => Coenzyme A + TG(20:4(8Z,11Z,14Z,17Z)/22:4(7Z,10Z,13Z,16Z)/24:0); catalysed by Diacylglycerol O-acyltransferase 1 (DGAT1)

Linked pathways
Glycolysis via Dihydroxyacetone phosphate

Proteins
Glycerol-3-phosphate dehydrogenase [NAD(+)], cytoplasmic (GPD1, Q5EA88); Dihydroxyacetone phosphate acyltransferase (GNPAT, A4IF87); Lipin 1 (LPIN1, E1BPE8); Diacylglycerol O-acyltransferase 1 (DGAT1, Q8MK44); 1-acyl-sn-glycerol-3-phosphate acyltransferase alpha (AGPAT1, Q95JH2)

Metabolites
Adrenoyl-CoA; Coenzyme A; DG(20:4(8Z,11Z,14Z,17Z)/22:4(7Z,10Z,13Z,16Z)/0:0); Dihydroxyacetone phosphate; Eicosatetraenoyl-CoA; Glycerol 3-phosphate; Hydrogen Ion; LPA(20:4(8Z,11Z,14Z,17Z)/0:0); NAD; NADH; PA(20:4(8Z,11Z,14Z,17Z)/22:4(7Z,10Z,13Z,16Z)); Phosphate; TG(20:4(8Z,11Z,14Z,17Z)/22:4(7Z,10Z,13Z,16Z)/24:0); Tetracosanoyl-CoA; Water

References
PMID 8944226, PMID 16305752, PMID 11860120, PMID 19393038, PMID 11827942, PMID 12077321